Riboflavin metabolism in Carboxydothermus hydrogenoformans
Subsystem of 129958.0 (lanl/friendlyNets), a genome-scale metabolic model of Carboxydothermus hydrogenoformans. It holds 9 reactions and 5 genes.
The model file names no subsystems; reactions are grouped by the subsystem or pathway that their identifiers have in BiGG, VMH, KEGG or MetaCyc, so a group may be only a fragment of its pathway.

1. D-ribulose 5-phosphate formate-lyase (L-3,4-dihydroxybutan-2-one 4-phosphate-forming) (rxn05040_c0), EC 4.1.99.12
   D-Ribulose5-phosphate → Formate + 3-4-dihydroxy-2-butanone4-phosphate + H+  (cytosol)
   Genes: ABB14775.1

2. 5-amino-6-(D-ribitylamino)uracil butanedionetransferase (rxn03080_c0), EC 2.5.1.78
   4--1-D-Ribitylamino-5-aminouracil + 3-4-dihydroxy-2-butanone4-phosphate → 6-7-Dimethyl-8--1-D-ribityllumazine + 2 H2O + Phosphate + H+  (cytosol)
   Genes: ABB15717.1

3. 6,7-Dimethyl-8-(1-D-ribityl)lumazine:6,7-dimethyl-8-(1-D-ribityl)lumazine 2,3-butanediyltransferase (rxn00048_c0), EC 2.5.1.9
   H+ + 2 6-7-Dimethyl-8--1-D-ribityllumazine → Riboflavin + 4--1-D-Ribitylamino-5-aminouracil  (cytosol)
   Genes: ABB14539.1

4. ATP:riboflavin 5'-phosphotransferase (rxn00392_c0), EC 2.7.1.26
   Riboflavin + ATP → FMN + ADP + H+  (cytosol)
   Genes: ABB15307.1

5. ATP:FMN adenylyltransferase (rxn00122_c0), EC 2.7.7.2
   ATP + FMN → PPi + FAD  (cytosol)
   Genes: ABB15307.1

6. GTP 7,8-8,9-dihydrolase (diphosphate-forming) (rxn00300_c0), EC 3.5.4.25
   GTP + 3 H2O → 2,5-Diamino-6-(5'-phosphoribosylamino)-4-pyrimidineone + PPi + Formate + 3 H+  (cytosol)
   Genes: ABB14775.1

7. 2,5-Diamino-6-hydroxy-4-(5-phosphoribosylamino)-pyrimidine 2-aminohydrolase (rxn02475_c0), EC 3.5.4.26
   H2O + H+ + 2,5-Diamino-6-(5'-phosphoribosylamino)-4-pyrimidineone → 5-Amino-6--5-phosphoribosylaminouracil + NH3  (cytosol)
   Genes: ABB14588.1

8. 5-amino-6-(5-phosphoribitylamino)uracil:NADP+ 1'-oxidoreductase (rxn02474_c0), EC 1.1.1.193
   5-Amino-6--5-phosphoribitylaminouracil + NADP ⇌ NADPH + H+ + 5-Amino-6--5-phosphoribosylaminouracil  (cytosol)
   Genes: ABB14588.1

9. 2,5-diamino-6-ribitylamino-4(3H)-pyrimidinone 5'-phosphate deaminase (rxn10506_c0), EC 3.5.4.-
   2,5-diamino-6-ribitylamino-4(3H)-pyrimidinone 5'-phosphate + H2O + H+ → NH3 + 5-Amino-6--5-phosphoribitylaminouracil  (cytosol)
   Genes: ABB14588.1

Genes: ABB14775.1, ABB15307.1, ABB15717.1, ABB14539.1, ABB14588.1